Generated by homology with MetaCyc database (JunGeng/Microbiota-D3): (S)-propane-1,2-diol degradation
Organism: Eubacterium limosum
4 reactions and 7 genes.

1. propanediol dehydratase (PROPANEDIOL-DEHYDRATASE-RXN), EC 4.2.1.28
   (S)-propane-1,2-diol → 1-propanal + H2O  (system)
   Genes: B2M23_RS06115 [WP_013382331.1] or B2M23_RS06110 [WP_013382332.1] or B2M23_RS06120 [WP_038352519.1]

2. propanal reductase;propionaldehyde reductase (RXN-13198), EC 1.1.1.1
   1-propanal + NADH + H+ → NAD+ + propan-1-ol  (system)
   Genes: WP_052237099.1
   Evidence: PMID 18937343

3. CoA-dependent propionaldehyde dehydrogenase;propanal dehydrogenase (RXN-12736), EC 1.2.1.87
   CoA + 1-propanal + NAD+ ⇌ NADH + propanoyl-CoA + H+  (system)
   Genes: WP_038352561.1

4. phosphate propionyltransferase;phosphate propanoyltransferase (PTAALT-RXN), EC 2.3.1.222
   propanoyl-CoA + phosphate ⇌ CoA + propanoyl phosphate  (system)
   Genes: WP_038352560.1 or pduL [WP_038352709.1]
   Evidence: PMID 17158662

Genes: WP_052237099.1, WP_038352561.1, WP_038352560.1, pduL, B2M23_RS06115, B2M23_RS06110, B2M23_RS06120